model_modified (SysBioChalmers/EnzymeConstrained_humanModels): genome-scale metabolic model of Homo sapiens
File model_modified.mat in the GitHub repository SysBioChalmers/EnzymeConstrained_humanModels.
Automatically generated model for UO-31

The model has 7361 reactions, 5803 metabolites and 2251 genes. Metabolites by compartment: cytosol 1995, mitochondria 772, boundary 696, extracellular 655, endoplasmic reticulum 625, peroxisome 388, lysosome 340, Golgi apparatus 229, nucleus 102, inner mitochondria 1.

Subsystems (reactions, genes):
- Transport reactions: 1826, 349
- Exchange/demand reactions: 833, 11
- Fatty acid oxidation: 388, 57
- Leukotriene metabolism: 155, 125
- Carnitine shuttle (endoplasmic reticular): 131, 6
- Drug metabolism: 129, 26
- Formation and hydrolysis of cholesterol esters: 127, 2
- Nucleotide metabolism: 112, 142
- Bile acid biosynthesis: 111, 57
- Carnitine shuttle (mitochondrial): 110, 7
- N-glycan metabolism: 100, 62
- Sphingolipid metabolism: 98, 104
- Glycerophospholipid metabolism: 97, 78
- Purine metabolism: 86, 94
- Inositol phosphate metabolism: 84, 90
- Arachidonic acid metabolism: 79, 59
- Keratan sulfate degradation: 76, 13
- Glycerolipid metabolism: 73, 40
- Phenylalanine, tyrosine and tryptophan biosynthesis: 68, 60
- Fatty acid activation (cytosolic): 67, 7
- Pyrimidine metabolism: 66, 61
- Omega-3 fatty acid metabolism: 64, 39
- Acyl-CoA hydrolysis: 61, 5
- Folate metabolism: 61, 20
- Beta oxidation of even-chain fatty acids (mitochondrial): 59, 12
- Keratan sulfate biosynthesis: 59, 18
- Arginine and proline metabolism: 58, 39
- Fatty acid biosynthesis: 56, 17
- Fatty acid activation (endoplasmic reticular): 55, 6
- Carnitine shuttle (cytosolic): 55, 2
- Retinol metabolism: 53, 31
- Estrogen metabolism: 52, 31
- Metabolism of xenobiotics by cytochrome P450: 52, 36
- Cholesterol metabolism: 50, 26
- Beta oxidation of even-chain fatty acids (peroxisomal): 49, 9
- Glycine, serine and threonine metabolism: 44, 31
- Chondroitin / heparan sulfate biosynthesis: 44, 30
- Valine, leucine, and isoleucine metabolism: 43, 42
- Tricarboxylic acid cycle and glyoxylate/dicarboxylate metabolism: 42, 41
- Chondroitin sulfate degradation: 40, 13
- Miscellaneous: 40, 39
- Beta oxidation of unsaturated fatty acids (n-9) (peroxisomal): 38, 9
- Beta oxidation of odd-chain fatty acids (mitochondrial): 38, 11
- Vitamin E metabolism: 38, 28
- Glycolysis / Gluconeogenesis: 37, 53
- Starch and sucrose metabolism: 37, 17
- Omega-6 fatty acid metabolism: 37, 34
- Cysteine and methionine metabolism: 33, 33
- Fatty acid biosynthesis (unsaturated): 32, 12
- Steroid metabolism: 32, 38
- Alanine, aspartate and glutamate metabolism: 31, 27
- Fatty acid biosynthesis (even-chain): 30, 6
- Prostaglandin biosynthesis: 30, 29
- Nicotinate and nicotinamide metabolism: 30, 32
- Fatty acid biosynthesis (odd-chain): 29, 1
- Heparan sulfate degradation: 29, 11
- Glycosylphosphatidylinositol (GPI)-anchor biosynthesis: 28, 24
- Pyruvate metabolism: 27, 32
- Pentose phosphate pathway: 27, 23
- Lysine metabolism: 27, 51
- Cholesterol biosynthesis 1 (Bloch pathway): 27, 18
- Amino sugar and nucleotide sugar metabolism: 24, 25
- Glycosphingolipid biosynthesis-ganglio series: 24, 16
- Biopterin metabolism: 24, 6
- Tyrosine metabolism: 23, 17
- Beta oxidation of poly-unsaturated fatty acids (mitochondrial): 22, 11
- Vitamin D metabolism: 22, 5
- Pool reactions: 22, 13
- Beta oxidation of phytanic acid (peroxisomal): 21, 18
- Beta oxidation of unsaturated fatty acids (n-9) (mitochondrial): 21, 13
- Aminoacyl-tRNA biosynthesis: 20, 27
- Fatty acid elongation (even-chain): 20, 12
- Acylglycerides metabolism: 20, 27
- Glycosphingolipid biosynthesis-lacto and neolacto series: 20, 15
- Beta oxidation of di-unsaturated fatty acids (n-6) (peroxisomal): 19, 11
- Beta oxidation of di-unsaturated fatty acids (n-6) (mitochondrial): 19, 15
- Glycosphingolipid metabolism: 18, 58
- Glutathione metabolism: 17, 25
- Eicosanoid metabolism: 17, 19
- Beta oxidation of unsaturated fatty acids (n-7) (mitochondrial): 17, 13
- Pantothenate and CoA biosynthesis: 17, 12
- Propanoate metabolism: 16, 35
- Cholesterol biosynthesis 3 (Kandustch-Russell pathway): 16, 8
- Porphyrin metabolism: 16, 16
- Artificial: 16, 0
- Fructose and mannose metabolism: 15, 22
- Linoleate metabolism: 15, 13
- Terpenoid backbone biosynthesis: 15, 12
- Isolated: 15, 379
- Galactose metabolism: 14, 20
- Metabolism of other amino acids: 14, 18
- Androgen metabolism: 14, 14
- Blood group biosynthesis: 14, 8
- Biotin metabolism: 14, 4
- Pentose and glucuronate interconversions: 13, 13
- Beta oxidation of branched-chain fatty acids (mitochondrial): 13, 9
- Fatty acid elongation (odd-chain): 12, 12
- Fatty acid desaturation (even-chain): 12, 5
- Histidine metabolism: 11, 32
- Bile acid recycling: 11, 7
- Vitamin B6 metabolism: 11, 8
- Phosphatidylinositol phosphate metabolism: 11, 12
- Beta-alanine metabolism: 10, 13
- O-glycan metabolism: 10, 22
- Oxidative phosphorylation: 9, 103
- Glycosphingolipid biosynthesis-globo series: 9, 12
- Ether lipid metabolism: 9, 24
- Ubiquinone synthesis: 9, 3
- Carnitine shuttle (peroxisomal): 8, 6
- Beta oxidation of unsaturated fatty acids (n-7) (peroxisomal): 8, 9
- Butanoate metabolism: 7, 15
- Protein degradation: 7, 15
- ROS detoxification: 7, 5
- Protein modification: 6, 136
- Lipoic acid metabolism: 6, 3
- Vitamin A metabolism: 6, 4
- Tryptophan metabolism: 5, 12
- Sulfur metabolism: 5, 6
- Riboflavin metabolism: 5, 8
- Serotonin and melatonin biosynthesis: 5, 12
- Thiamine metabolism: 5, 3
- Protein assembly: 4, 1
- C5-branched dibasic acid metabolism: 4, 3
- Cholesterol biosynthesis 2: 4, 3
- Ascorbate and aldarate metabolism: 4, 8
- Vitamin B12 metabolism: 4, 2
- Glucocorticoid biosynthesis: 3, 3
- Fatty acid desaturation (odd-chain): 2, 2
- Artificial reactions: 2, 0
- Heme synthesis: 2, 2
- Heme degradation: 2, 2
- Nitrogen metabolism: 1, 5
- R group synthesis: 1, 0
- Triacylglycerol synthesis: 1, 1
- Phenylalanine metabolism: 1, 1
- Urea cycle: 1, 1
- Vitamin B2 metabolism: 1, 1
- CoA synthesis: 1, 1
- Beta oxidation of odd-chain fatty acids (peroxisomal): 1, 0
- Xenobiotics metabolism: 1, 0